Carnobacterium_maltaromaticum_S41_bc36__testmultiplegenomes.RAST.fbamodel (TheMEMOLab/SalmonMicrobialGenomeAtlas_SMGA): Valine, leucine and isoleucine degradation
Organism: Carnobacterium maltaromaticum
4 reactions and 3 genes.
The model file names no subsystems; reactions are grouped by the subsystem or pathway that their identifiers have in BiGG, VMH, KEGG or MetaCyc, so a group may be only a fragment of its pathway.

1. L-Isoleucine:2-oxoglutarate aminotransferase, EC 2.6.1.42
   2-Oxoglutarate + L-Isoleucine <=> L-Glutamate + 3MOP  (cytosol_0)
   Genes: Carnobacterium_maltaromaticum_S41_bc36__testmultiplegenomes.RAST.CDS.3927 or Carnobacterium_maltaromaticum_S41_bc36__testmultiplegenomes.RAST.CDS.3926

2. L-Valine:2-oxoglutarate aminotransferase, EC 2.6.1.42, 2.6.1.6
   2-Oxoglutarate + L-Valine <=> L-Glutamate + 3-Methyl-2-oxobutanoate  (cytosol_0)
   Genes: Carnobacterium_maltaromaticum_S41_bc36__testmultiplegenomes.RAST.CDS.3927 or Carnobacterium_maltaromaticum_S41_bc36__testmultiplegenomes.RAST.CDS.3926

3. L-Leucine:2-oxoglutarate aminotransferase, EC 2.6.1.42, 2.6.1.6, 2.6.1.67
   2-Oxoglutarate + L-Leucine <=> L-Glutamate + 4MOP  (cytosol_0)
   Genes: Carnobacterium_maltaromaticum_S41_bc36__testmultiplegenomes.RAST.CDS.3927 or Carnobacterium_maltaromaticum_S41_bc36__testmultiplegenomes.RAST.CDS.3926

4. acetyl CoA propanoyl CoA 2 C acetyltransferase, EC 2.3.1.16, 2.3.1.9
   Acetyl-CoA + Propionyl-CoA <=> CoA + 2-Methylacetoacetyl-CoA  (cytosol_0)
   Genes: Carnobacterium_maltaromaticum_S41_bc36__testmultiplegenomes.RAST.CDS.3646